Pathway: Amino sugar and nucleotide sugar metabolism - Delftia sp. HK171
KEGG pathway dhk00520
Organism: Delftia sp. HK171 (Prokaryotes > Bacteria > Betaproteobacteria > Delftia)
Genes are placed on KEGG's reference pathway by orthology. The organism may not use every step.
Class: Metabolism > Glycan biosynthesis and metabolism

[UDP-MurNAc biosynthesis, Fru-6P => UDP-MurNAc (module M00995, complete in this genome)]
(1) D-Fructose 6-phosphate => D-Glucosamine 6-phosphate. L-Glutamine + D-Fructose 6-phosphate <=> L-Glutamate + D-Glucosamine 6-phosphate (R00768, EC 2.6.1.16). Catalysed by glutamine---fructose-6-phosphate transaminase (isomerizing): BO996_27695.
(2) D-Glucosamine 6-phosphate <=> alpha-D-Glucosamine 1-phosphate. alpha-D-Glucosamine 1-phosphate <=> D-Glucosamine 6-phosphate (R02060, EC 5.4.2.10). Catalysed by phosphoglucosamine mutase: BO996_22560.
(3) alpha-D-Glucosamine 1-phosphate => N-Acetyl-alpha-D-glucosamine 1-phosphate. Acetyl-CoA + alpha-D-Glucosamine 1-phosphate <=> CoA + N-Acetyl-alpha-D-glucosamine 1-phosphate (R05332, EC 2.3.1.157). Catalysed by bifunctional UDP-N-acetylglucosamine pyrophosphorylase / glucosamine-1-phosphate N-acetyltransferase: BO996_27715.
(4) N-Acetyl-alpha-D-glucosamine 1-phosphate => UDP-N-acetyl-alpha-D-glucosamine. UTP + N-Acetyl-alpha-D-glucosamine 1-phosphate <=> Diphosphate + UDP-N-acetyl-alpha-D-glucosamine (R00416, EC 2.7.7.23). Catalysed by bifunctional UDP-N-acetylglucosamine pyrophosphorylase / glucosamine-1-phosphate N-acetyltransferase: BO996_27715.
(5) UDP-N-acetyl-alpha-D-glucosamine => UDP-N-acetyl-3-(1-carboxyvinyl)-D-glucosamine. Phosphoenolpyruvate + UDP-N-acetyl-alpha-D-glucosamine <=> UDP-N-acetyl-3-(1-carboxyvinyl)-D-glucosamine + Orthophosphate (R00660, EC 2.5.1.7). Catalysed by UDP-N-acetylglucosamine 1-carboxyvinyltransferase: BO996_15660, BO996_25725.
(6) UDP-N-acetyl-3-(1-carboxyvinyl)-D-glucosamine => UDP-N-acetylmuramate. UDP-N-acetylmuramate + NAD+ <=> UDP-N-acetyl-3-(1-carboxyvinyl)-D-glucosamine + NADH + H+ (R03191, EC 1.3.1.98). Catalysed by UDP-N-acetylmuramate dehydrogenase: BO996_21800. Alternatively: UDP-N-acetylmuramate + NADP+ <=> UDP-N-acetyl-3-(1-carboxyvinyl)-D-glucosamine + NADPH + H+ (R03192, EC 1.3.1.98). Catalysed by UDP-N-acetylmuramate dehydrogenase: BO996_21800.

[UDP-MurNAc biosynthesis, anhMurNAc => UDP-MurNAc (module M00996, complete in this genome)]
(1) 1,6-Anhydro-N-acetyl-beta-muramate => N-Acetylmuramic acid 6-phosphate. ATP + 1,6-Anhydro-N-acetyl-beta-muramate + H2O <=> ADP + N-Acetylmuramic acid 6-phosphate (R12755, EC 2.7.1.170). Catalysed by anhydro-N-acetylmuramic acid kinase: BO996_27735.
(2) N-Acetylmuramic acid 6-phosphate => N-Acetylmuramate. N-Acetylmuramic acid 6-phosphate + H2O <=> N-Acetylmuramate + Orthophosphate (R11785, EC 3.1.3.105). Catalysed by N-acetyl-D-muramate 6-phosphate phosphatase: BO996_21420.
(3) N-Acetylmuramate => N-Acetylmuramic acid alpha-1-phosphate. N-Acetylmuramate + ATP <=> N-Acetylmuramic acid alpha-1-phosphate + ADP (R11024, EC 2.7.1.221). Catalysed by N-acetylmuramate 1-kinase: BO996_03105.
(4) N-Acetylmuramic acid alpha-1-phosphate => UDP-N-acetylmuramate. N-Acetylmuramic acid alpha-1-phosphate + UTP <=> UDP-N-acetylmuramate + Diphosphate (R11025, EC 2.7.7.99). Catalysed by N-acetyl-alpha-D-muramate 1-phosphate uridylyltransferase: BO996_04745.

[GDP-Man biosynthesis, Fru-6P => GDP-Man (module M01000, complete in this genome)]
(1) D-Fructose 6-phosphate <=> D-Mannose 6-phosphate. D-Mannose 6-phosphate <=> D-Fructose 6-phosphate (R00772, EC 5.3.1.8). Catalysed by mannose-1-phosphate guanylyltransferase / mannose-6-phosphate isomerase: BO996_26145.
(2) D-Mannose 6-phosphate <=> D-Mannose 1-phosphate (R01818, EC 5.4.2.8). Catalysed by phosphomannomutase: BO996_18105.
(3) D-Mannose 1-phosphate <=> GDP-mannose. GTP + D-Mannose 1-phosphate <=> Diphosphate + GDP-mannose (R00885, EC 2.7.7.13). Catalysed by mannose-1-phosphate guanylyltransferase / mannose-6-phosphate isomerase: BO996_26145.

[Further reactions]
D-Glucose 1-phosphate <=> UDP-glucose. UTP + D-Glucose 1-phosphate <=> Diphosphate + UDP-glucose (R00289, EC 2.7.7.9). Catalysed by UTP--glucose-1-phosphate uridylyltransferase: BO996_10325.
UDP-glucose <=> UDP-alpha-D-galactose (R00291, EC 5.1.3.2). Catalysed by UDP-glucose 4-epimerase: BO996_25825.
UDP-N-acetyl-alpha-D-glucosamine <=> UDP-N-acetyl-D-mannosamine (R00420, EC 5.1.3.14). Catalysed by UDP-N-acetylglucosamine 2-epimerase (non-hydrolysing): BO996_13540, BO996_26130.
N-Acetyl-D-glucosamine => N-Acetyl-alpha-D-glucosamine 1-phosphate. N-Acetyl-D-glucosamine + ATP <=> N-Acetyl-alpha-D-glucosamine 1-phosphate + ADP (R08968, EC 2.7.1.162, 2.7.1.-). Catalysed by N-acetylmuramate 1-kinase: BO996_03105.
Chitobiose => N-Acetyl-D-glucosamine. Chitobiose + H2O <=> 2 N-Acetyl-D-glucosamine (R00022, EC 3.2.1.52). Catalysed by beta-N-acetylhexosaminidase: BO996_24280.
alpha-D-Glucose 6-phosphate <=> beta-D-Fructose 6-phosphate (R02740, EC 5.3.1.9). Catalysed by glucose-6-phosphate isomerase: BO996_26080, BO996_26535.
alpha-D-Glucose 6-phosphate <=> D-Fructose 6-phosphate (R13199, EC 5.3.1.9). Catalysed by glucose-6-phosphate isomerase: BO996_26080, BO996_26535.
D-Glucose 1-phosphate => dTDP-glucose. dTTP + D-Glucose 1-phosphate <=> Diphosphate + dTDP-glucose (R02328, EC 2.7.7.24). Catalysed by glucose-1-phosphate thymidylyltransferase: BO996_06505.
D-Mannose => D-Mannose 6-phosphate. Protein N(pi)-phospho-L-histidine + D-Mannose <=> Protein histidine + D-Mannose 6-phosphate (R02630, EC 2.7.1.191). Catalysed by mannose PTS system EIIA component: BO996_00910.
D-Fructose => D-Fructose 6-phosphate. ATP + D-Fructose <=> ADP + D-Fructose 6-phosphate (R00760, EC 2.7.1.4). Catalysed by fructokinase: BO996_26045.

[Modules complete in this genome]
UDP-GlcNAc biosynthesis, prokaryotes, Fru-6P => UDP-GlcNAc (M00909)
UDP-MurNAc biosynthesis, Fru-6P => UDP-MurNAc (M00995)
UDP-MurNAc biosynthesis, anhMurNAc => UDP-MurNAc (M00996)
GDP-Man biosynthesis, Fru-6P => GDP-Man (M01000)
